One subsystem of Generated by homology with MetaCyc database (JunGeng/Microbiota-D3), a genome-scale metabolic model of Streptococcus constellatus subsp. constellatus: 3 reactions and 3 genes.

1. 4-amino-2-methyl-5-phosphomethylpyrimidine kinase;HMP-P kinase;4-amino-2-methyl-5-hydroxymethylpyrimidine phosphate kinase;hydroxymethylpyrimidine phosphate (HMP-P) kinase, EC 2.7.4.7
   4-amino-2-methyl-5-(phosphooxymethyl)pyrimidine + ATP → ADP + 4-amino-2-methyl-5-(diphosphooxymethyl)pyrimidine  (system)
   Genes: I6J13_RS05190 [WP_003070587.1]

2. pyridoxine 4-dehydrogenase;pyridoxal reductase;pyridoxine 4-dehydrogenase/pyridoxal reductase, EC 1.1.1.65
   NADP+ + pyridoxine ⇌ NADPH + H+ + pyridoxal  (system)
   Genes: I6J13_RS05370 [WP_006270222.1]

3. amidophosphoribosyltransferase;phosphoribosylpyrophosphate amidotransferase, EC 2.4.2.14
   5-phospho-beta-D-ribosylamine + L-glutamate + diphosphate ⇌ L-glutamine + 5-phospho-alpha-D-ribose 1-diphosphate + H2O  (system)
   Genes: purF [WP_006270091.1]

Genes: I6J13_RS05190, I6J13_RS05370, purF

Subsystem: 4-amino-2-methyl-5-diphosphomethylpyrimidine biosynthesis (yeast)